Drug metabolism in Staphylococcus aureus M1311
Subsystem of AGORA2 Staphylococcus aureus M1311, a genome-scale metabolic model of Staphylococcus aureus M1311, version 2.01. It holds 7 reactions and 4 genes.

- 5-Aminosalicylic Acid (Mesalamine) [extracellular space] + Acetyl-CoA [cytosol] → N-Acetyl-5-Aminosalicylic Acid [extracellular space] + CoA [cytosol]. 5-aminosalicylic acid acetylation, encoded by 1158485.3.531_49.peg.
- O2 [extracellular space] + R788 (Fostamatinib) [extracellular space] → CO2 [extracellular space] + H+ [cytosol] + phosphate [cytosol] + R406 [extracellular space]. Glycerone Phosphate Phosphohydrolase (Fostamatinib), encoded by 1158485.3.597.peg.
- Chloramphenicol + H+ + NADPH ⇌ H2O + NADP+ + Nitrosochloramphenicol in the cytosol. Chloramphenicol Microbiota nitroreduction, encoded by 1158485.3.707.peg.
- Clonazepam + 3 H+ + 3 NADPH ⇌ 7-Aminoclonazepam + 2 H2O + 3 NADP+ in the cytosol. Clonazepam Microbiota nitroreduction, encoded by 1158485.3.707.peg.
- Gemcitabine + H2O + H+ → 2,2-Difluorodeoxyuridine + Ammonium in the cytosol. Cytidine Deaminase (Gemcitabine), encoded by 1158485.3.1662.peg.
- Acetyl-CoA [cytosol] + Isoniazid [extracellular space] ⇌ N-Acetylisoniazid [extracellular space] + CoA [cytosol]. 5-aminosalicylic acid acetylation, encoded by 1158485.3.531_49.peg.
- 3 H+ + 3 NADPH + Nitrazepam, Benzalin, Neozepam ⇌ 7-Amino Nitrozepam + 2 H2O + 3 NADP+ in the cytosol. Nitrazepam Microbiota nitroreduction, encoded by 1158485.3.707.peg.

Genes: 1158485.3.531_49.peg, 1158485.3.597.peg, 1158485.3.707.peg, 1158485.3.1662.peg